One subsystem of Lactobacillus brevis (jmcamza/biotech-strains-gems), a genome-scale metabolic model of Levilactobacillus brevis: 8 reactions and 5 genes.
The model file names no subsystems; reactions are grouped by the subsystem or pathway that their identifiers have in BiGG, VMH, KEGG or MetaCyc, so a group may be only a fragment of its pathway.

reaction | equation | compartment | EC | gene rule | PMID
L-allo-threonine dehydrogenase | L-Allo-threonine + NADP+ <=> L-2-Amino-3-oxobutanoate + H+ + NADPH | cytosol | 1.1.1.381 | WP_065201395.1 or WP_065201398.1 | -
Succinyl-diaminopimelate desuccinylase | H2O + N-Succinyl-LL-2,6-diaminoheptanedioate => LL-2,6-Diaminoheptanedioate + Succinate | cytosol | 3.5.1.18 | WP_065201317.1 or WP_065201368.1 or WP_065201698.1 | -
Diaminopimelate epimerase | LL-2,6-Diaminoheptanedioate <=> Meso-2,6-Diaminoheptanedioate | cytosol | 5.1.1.7 | - | -
Succinyldiaminopimelate transaminase | 2-Oxoglutarate + N-Succinyl-LL-2,6-diaminoheptanedioate <=> L-Glutamate + N-Succinyl-2-L-amino-6-oxoheptanedioate | cytosol | 2.6.1.17 | - | -
Tetrahydrodipicolinate succinylase | H2O + Succinyl-CoA + 2,3,4,5-Tetrahydrodipicolinate => CoA + N-Succinyl-2-L-amino-6-oxoheptanedioate | cytosol | 2.3.1.117 | - | -
Aspartate-semialdehyde dehydrogenase | L-Aspartate 4-semialdehyde + NADP+ + Phosphate <=> 4-Phospho-L-aspartate + H+ + NADPH | cytosol | 1.2.1.11 | - | -
Aspartate kinase | L-Aspartate + ATP <=> 4-Phospho-L-aspartate + ADP | cytosol | 2.7.2.4 | - | -
Dihydrodipicolinate synthase | L-Aspartate 4-semialdehyde + Pyruvate => 2,3-Dihydrodipicolinate + H+ + 2 H2O | cytosol | - | - | -

Genes: WP_065201395.1, WP_065201398.1, WP_065201317.1, WP_065201368.1, WP_065201698.1

Subsystem: Threonine and Lysine Metabolism